One subsystem of Corynebacterium_glutamicum_ATCC_13032_SEED_model (yw595/SEED), a genome-scale metabolic model of Corynebacterium glutamicum ATCC 13032: 4 reactions and 4 genes.

- ATP + Glucose-1-phosphate <-> PPi + ADPglucose in the cytosol. ATP:alpha-D-glucose-1-phosphate adenyltransferase (EC 2.7.7.27), encoded by peg.1074.
- UTP + Glucose-1-phosphate <-> PPi + UDP-glucose in the cytosol. UTP:alpha-D-glucose-1-phosphate uridylyltransferase (EC 2.7.7.9), encoded by (peg.404) or (peg.929).
- ATP + beta-D-Glucose <-> ADP + beta-D-Glucose 6-phosphate in the cytosol. ATP:D-glucose 6-phosphotransferase (EC 2.7.1.1), encoded by peg.2037.
- ATP + D-Glucose <-> ADP + D-glucose-6-phosphate in the cytosol. ATP:D-glucose 6-phosphotransferase (EC 2.7.1.2), encoded by peg.2037.

Genes: peg.1074, peg.404, peg.929, peg.2037

Subsystem: Sucrose Metabolism